# Fatty acid metabolism - Corynebacterium accolens
KEGG pathway cacc01212
Organism: Corynebacterium accolens (Prokaryotes > Bacteria > Actinomycetota > Corynebacterium)
Projected from a reference pathway through KEGG orthologs, so not all of it need apply to this organism.
Class: Pathway map

Reactions:
  Acetoacetyl-[acp] => (3R)-3-Hydroxybutanoyl-[acyl-carrier protein]. (3R)-3-Hydroxybutanoyl-[acyl-carrier protein] + NADP+ <=> Acetoacetyl-[acp] + NADPH + H+ (R04533, EC 1.1.1.100). Catalysed by 3-oxoacyl-[acyl-carrier protein] reductase: ped (CACC_09290).
  3-Oxohexanoyl-[acp] => (3R)-3-Hydroxyhexanoyl-[acyl-carrier protein]. (3R)-3-Hydroxyhexanoyl-[acyl-carrier protein] + NADP+ <=> 3-Oxohexanoyl-[acp] + NADPH + H+ (R04953, EC 1.1.1.100). Catalysed by 3-oxoacyl-[acyl-carrier protein] reductase: ped.
  3-Oxooctanoyl-[acp] => (3R)-3-Hydroxyoctanoyl-[acyl-carrier protein]. (3R)-3-Hydroxyoctanoyl-[acyl-carrier protein] + NADP+ <=> 3-Oxooctanoyl-[acp] + NADPH + H+ (R04536, EC 1.1.1.100). Catalysed by 3-oxoacyl-[acyl-carrier protein] reductase: ped.
  3-Oxodecanoyl-[acp] => (3R)-3-Hydroxydecanoyl-[acyl-carrier protein]. (3R)-3-Hydroxydecanoyl-[acyl-carrier protein] + NADP+ <=> 3-Oxodecanoyl-[acp] + NADPH (R04534, EC 1.1.1.100). Catalysed by 3-oxoacyl-[acyl-carrier protein] reductase: ped.
  3-Oxododecanoyl-[acp] => (3R)-3-Hydroxydodecanoyl-[acyl-carrier protein]. (3R)-3-Hydroxydodecanoyl-[acyl-carrier protein] + NADP+ <=> 3-Oxododecanoyl-[acp] + NADPH + H+ (R04964, EC 1.1.1.100). Catalysed by 3-oxoacyl-[acyl-carrier protein] reductase: ped.
  3-Oxotetradecanoyl-[acp] => (3R)-3-Hydroxytetradecanoyl-[acyl-carrier protein]. (3R)-3-Hydroxytetradecanoyl-[acyl-carrier protein] + NADP+ <=> 3-Oxotetradecanoyl-[acp] + NADPH + H+ (R04566, EC 1.1.1.100). Catalysed by 3-oxoacyl-[acyl-carrier protein] reductase: ped.
  3-Oxohexadecanoyl-[acp] => (3R)-3-Hydroxypalmitoyl-[acyl-carrier protein]. (3R)-3-Hydroxypalmitoyl-[acyl-carrier protein] + NADP+ <=> 3-Oxohexadecanoyl-[acp] + NADPH + H+ (R04543, EC 1.1.1.100). Catalysed by 3-oxoacyl-[acyl-carrier protein] reductase: ped.
  3-Oxohexanoyl-CoA <=> Butanoyl-CoA + Acetyl-CoA. Acetyl-CoA + Butanoyl-CoA <=> CoA + 3-Oxohexanoyl-CoA (R01177, EC 2.3.1.9). Catalysed by acetyl-CoA C-acetyltransferase: CACC_08800.
  Acetoacetyl-CoA <=> Acetyl-CoA. 2 Acetyl-CoA <=> CoA + Acetoacetyl-CoA (R00238, EC 2.3.1.9). Catalysed by acetyl-CoA C-acetyltransferase: CACC_08800.
  Acetyl-CoA => Malonyl-CoA. ATP + Acetyl-CoA + HCO3- <=> ADP + Orthophosphate + Malonyl-CoA (R00742, EC 6.4.1.2). Catalysed by acetyl-CoA carboxylase, biotin carboxylase subunit: accC2 (CACC_08765); acetyl-CoA carboxylase biotin carboxyl carrier protein: accB (CACC_08770); acetyl-CoA/propionyl-CoA/long-chain acyl-CoA carboxylase, biotin carboxylase, biotin carboxyl carrier protein: accA1 (CACC_03075), accC1 (CACC_03270).
  Hexadecanoic acid => Palmitoyl-CoA. ATP + Hexadecanoic acid + CoA <=> AMP + Palmitoyl-CoA + Diphosphate (R01280, EC 6.2.1.3). Catalysed by long-chain-fatty-acid---CoA ligase: lcfB2 (CACC_01705), fadD1 (CACC_01710), fadD2 (CACC_01720), CACC_08955.
  3-Oxostearoyl-[acp] => (3R)-3-Hydroxyoctadecanoyl-[acyl-carrier protein]. 3-Oxostearoyl-[acp] + NADPH + H+ <=> (3R)-3-Hydroxyoctadecanoyl-[acyl-carrier protein] + NADP+ (R07763, EC 1.1.1.100). Catalysed by 3-oxoacyl-[acyl-carrier protein] reductase: ped.

Modules complete in this genome:
  beta-Oxidation, acyl-CoA synthesis (M00086)
